Ubiquinone and other terpenoid-quinone biosynthesis in Aerococcus urinaehominis
Subsystem of 128944.3 (emmamglass/ProbioticsAndWomensHealth), a genome-scale metabolic model of Aerococcus urinaehominis. It holds 6 reactions and 5 genes.
The model file names no subsystems; reactions are grouped by the subsystem or pathway that their identifiers have in BiGG, VMH, KEGG or MetaCyc, so a group may be only a fragment of its pathway.
Identifiers like dau:Daud_1087 are KEGG genes, often of other species, which seem to stand in for this genome's matching genes.

reaction | equation | compartment | EC | gene rule | PMID
R08774 | S-Adenosyl-L-methionine + 2-Polyprenyl-6-methoxy-1,4-benzoquinone ⇌ 2-Polyprenyl-3-methyl-6-methoxy-1,4-benzoquinone + S-Adenosyl-homocysteine + H+ | cytosol | 2.1.1.201 | dau:Daud_1087 or sphl:LPB140_05975 | -
S-Adenosyl-L-Methione:Demethylmenaquinone Methyltransferase | 2dmmq7 + S-Adenosyl-L-methionine ⇌ mql7 + S-Adenosyl-homocysteine + H+ | cytosol | 2.1.1.163 | dau:Daud_1087 or sphl:LPB140_05975 | -
S-adenosyl-L-methione:demethylmenaquinol methyltransferase | Demethylmenaquinol + S-Adenosyl-L-methionine ⇌ Menaquinol + S-Adenosyl-homocysteine + H+ | cytosol | 2.1.1.163 | dau:Daud_1087 or sphl:LPB140_05975 | -
rxn03397_c | 2-Octaprenyl-6-methoxy-1,4-benzoquinone + S-Adenosyl-L-methionine → 2-Octaprenyl-3-methyl-6-methoxy-1,4-benzoquinone + S-Adenosyl-homocysteine + H+ | cytosol | 2.1.1.201 | dau:Daud_1087 or sphl:LPB140_05975 | -
rxn04674 | Demethylphylloquinone + S-Adenosyl-L-methionine → Vitamin K1 + S-Adenosyl-homocysteine + H+ | cytosol | 2.1.1.163 | dau:Daud_1087 or sphl:LPB140_05975 | -
Tyrosine Transaminase | 2-Oxoglutarate + L-Tyrosine ⇌ L-Glutamate + p-hydroxyphenylpyruvate | cytosol | 2.6.1.1, 2.6.1.5, 2.6.1.57 | mdv:C5Q96_00430 or auh:AWM75_01420 or obt:OPIT5_30745 | -

Genes: dau:Daud_1087, sphl:LPB140_05975, mdv:C5Q96_00430, auh:AWM75_01420, obt:OPIT5_30745